A KEGG organism pathway
Organism: Bacillus sp. PGP15 (Prokaryotes > Bacteria > Bacilli > Bacillus)
Genes are placed on KEGG's reference pathway by orthology. The organism may not use every step.
Only part of this genome's gene assignments is listed here.

[Reactions]
  Penicillin => Penicilloic acid. Penicillin + H2O <=> Penicilloic acid (R06363, EC 3.5.2.6). Catalysed by beta-lactamase class A: bla (MU858_12335).

Name of this pathway: Penicillin and cephalosporin biosynthesis - Bacillus sp. PGP15
KEGG pathway bapp00311
Class: Metabolism > Biosynthesis of other secondary metabolites
